One subsystem of C_beijerinckii_13821 (DriesClose/Validation-PaRMMoSaHN), a genome-scale metabolic model of an organism or community that the file does not name: 7 reactions and 6 genes.

reaction | equation | compartment | EC | gene rule | PMID
N6-(1,2-dicarboxyethyl)AMP AMP-lyase (fumarate-forming) | Adenylosuccinate <-> AMP + Fumarate | cytosol | 4.3.2.2 | EGBHEG_19775 | -
1-(5'-Phosphoribosyl)-5-amino-4-(N-succinocarboxamide)-imidazole AMP-lyase | SAICAR <-> H+ + Fumarate + AICAR | cytosol | 4.3.2.2 | EGBHEG_19775 | -
10-Formyltetrahydrofolate:5'-phosphoribosyl-5-amino-4-imidazolecarboxamide formyltransferase | 10-Formyltetrahydrofolate + AICAR <-> Tetrahydrofolate + FAICAR | cytosol | 2.1.2.3 | EGBHEG_18820 | -
IMP 1,2-hydrolase (decyclizing) | H2O + IMP <-> FAICAR | cytosol | 3.5.4.10 | EGBHEG_18820 | -
5-carboxyamino-1-(5-phospho-D-ribosyl)imidazole carboxymutase | 5-phosphoribosyl-5-carboxyaminoimidazole <-> 5'-Phosphoribosyl-4-carboxy-5-aminoimidazole | cytosol | 5.4.99.18 | EGBHEG_18795 | -
1-(5-Phosphoribosyl)-5-amino-4-carboxyimidazole:L-aspartate ligase (ADP-forming) | ATP + L-Aspartate + 5'-Phosphoribosyl-4-carboxy-5-aminoimidazole -> Phosphate + H+ + ADP + SAICAR | cytosol | 6.3.2.6 | EGBHEG_18800 | -
NCAIR synthetase and NCAIR mutase | ATP + H2CO3 + AIR -> Phosphate + H+ + ADP + 5'-Phosphoribosyl-4-carboxy-5-aminoimidazole | cytosol | - | EGBHEG_08635 or EGBHEG_25740 | -

Subsystem: inosine-5'-phosphate biosynthesis I